One subsystem of SRR9206184.asm1 (Gibbons-Lab/2021_microbiome_course_data), a genome-scale metabolic model of an organism or community that the file does not name: 4 reactions and 2 genes.
The model file names no subsystems; reactions are grouped by the subsystem or pathway that their identifiers have in BiGG, VMH, KEGG or MetaCyc, so a group may be only a fragment of its pathway.

1. GDP mannose 6 dehydrogenase
   GDP-D-mannose + H2O + 2 NAD+ => GDP D mannuronate + 3 H+ + 2 NADH  (cytosol)
   Genes: k141_58_47

2. Prealginate biosynthesis from KT2440
   5 GDP D mannuronate [cytosol] + H2O [cytosol] => 5 GDP [cytosol] + 5 H+ [periplasm] + Prealginate KT2440 beta 1 4 linked copolymers of beta D mannuronic acid 5 units [periplasm]

3. O Acetylation of Alginate  5 units   acetyl coa dependent
   5 Acetyl-CoA [cytosol] + Prealginate KT2440 beta 1 4 linked copolymers of beta D mannuronic acid 5 units [periplasm] => Alginate 5 units of D mannuronate completelly acetylated [periplasm] + 5 CoA [cytosol]
   Genes: k141_134_7

4. Alginate secretion  AlgE dependent
   Alginate 5 units of D mannuronate completelly acetylated [periplasm] => Alginate 5 units of D mannuronate completelly acetylated [extracellular space]

Subsystem: Alginate biosynthesis